Pathway: Cyanoamino acid metabolism - Pseudoxanthomonas suwonensis J1
KEGG pathway psuw00460
Organism: Pseudoxanthomonas suwonensis J1 (Prokaryotes > Bacteria > other Gammaproteobacteria > Pseudoxanthomonas)
The steps and any description are KEGG's general ones. This genome's genes are matched to them by orthology.
Class: Metabolism > Metabolism of other amino acids

## Reactions
* L-Asparagine => L-Aspartate. L-Asparagine + H2O <=> L-Aspartate + Ammonia (R00485, EC 3.5.1.1). Catalysed by L-asparaginase: WQ53_03935; L-asparaginase / beta-aspartyl-peptidase: WQ53_07010.
* 3-Cyano-L-alanine => gamma-Glutamyl-beta-cyanoalanine. 3-Cyano-L-alanine + L-Glutamate <=> gamma-Glutamyl-beta-cyanoalanine + H2O (R03970, EC 2.3.2.2). Catalysed by gamma-glutamyltranspeptidase / glutathione hydrolase: WQ53_05090, WQ53_13880.
* 3-Aminopropiononitrile => gamma-Glutamyl-beta-aminopropiononitrile. 3-Aminopropiononitrile + L-Glutamate <=> gamma-Glutamyl-beta-aminopropiononitrile + H2O (R03971, EC 2.3.2.2). Catalysed by gamma-glutamyltranspeptidase / glutathione hydrolase: WQ53_05090, WQ53_13880.
* Dhurrin => (S)-4-Hydroxymandelonitrile. Dhurrin + H2O <=> (S)-4-Hydroxymandelonitrile + beta-D-Glucose (R10035, EC 3.2.1.21). Catalysed by beta-glucosidase: WQ53_05950, WQ53_05620, WQ53_07590, WQ53_10525; beta-glucosidase: WQ53_05625.
* Glycine <=> L-Serine. 5,10-Methylenetetrahydrofolate + Glycine + H2O <=> Tetrahydrofolate + L-Serine (R00945, EC 2.1.2.1). Catalysed by glycine hydroxymethyltransferase: glyA (WQ53_11405).
* Prunasin => Mandelonitrile. Prunasin + H2O <=> Mandelonitrile + D-Glucose (R02558, EC 3.2.1.21). Catalysed by beta-glucosidase: WQ53_05950, WQ53_05620, WQ53_07590, WQ53_10525; beta-glucosidase: WQ53_05625.
* Amygdalin => Prunasin. Prunasin + D-Glucose <=> Amygdalin + H2O (R02985, EC 3.2.1.21). Catalysed by beta-glucosidase: WQ53_05950, WQ53_05620, WQ53_07590, WQ53_10525; beta-glucosidase: WQ53_05625.
* Lotaustralin => (2R)-2-Hydroxy-2-methylbutanenitrile. Lotaustralin + H2O <=> (2R)-2-Hydroxy-2-methylbutanenitrile + beta-D-Glucose (R10039, EC 3.2.1.21). Catalysed by beta-glucosidase: WQ53_05950, WQ53_05620, WQ53_07590, WQ53_10525; beta-glucosidase: WQ53_05625.
* Linamarin => Acetone cyanohydrin. Linamarin + H2O <=> Acetone cyanohydrin + beta-D-Glucose (R10040, EC 3.2.1.21). Catalysed by beta-glucosidase: WQ53_05950, WQ53_05620, WQ53_07590, WQ53_10525; beta-glucosidase: WQ53_05625.
